SRR9206344.asm1 (Gibbons-Lab/2021_microbiome_course_data): Pyrimidine metabolism
Organism: an organism or community that the file does not name
19 reactions and 5 genes.
The model file names no subsystems; reactions are grouped by the subsystem or pathway that their identifiers have in BiGG, VMH, KEGG or MetaCyc, so a group may be only a fragment of its pathway.

1. DATP:uridine 5'-phosphotransferase (DATUP), EC 2.7.1.48
   DATP + Uridine -> DADP + H+ + UMP  (cytosol)
   Genes: k141_48_263
   KEGG R01549; MetaNetX MNXR97177

2. DCMP deaminase (DCMPDA), EC 3.5.4.12
   DCMP + H2O + H+ -> DUMP + Ammonium  (cytosol)
   Genes: k141_68_58
   Rhea 22924, 22925; KEGG R01663; MetaNetX MNXR97185

3. DCTP:uridine 5'-phosphotransferase (DCTUP), EC 2.7.1.48
   DCTP + Uridine -> DCDP + H+ + UMP  (cytosol)
   Genes: k141_48_263
   KEGG R02327; MetaNetX MNXR97206

4. DGTP:uridine 5'-phosphotransferase (DGTUP), EC 2.7.1.48
   DGTP + Uridine -> DGDP + H+ + UMP  (cytosol)
   Genes: k141_48_263
   KEGG R01880; MetaNetX MNXR97351

5. Dihydropyrimidinase (DHPD), EC 3.5.2.2
   5,6-dihydrouracil + H2O -> N-Carbamoyl-beta-alanine + H+  (cytosol)
   Genes: k141_1_12
   Rhea 16121, 16122; KEGG R02269; MetaNetX MNXR97432

6. Beta-ureidopropionase (BUPN), EC 3.5.1.6
   N-Carbamoyl-beta-alanine + H2O + 2 H+ -> Beta-Alanine + CO2 + Ammonium  (cytosol)
   Rhea 11184, 11185; KEGG R00905; MetaNetX MNXR96347

7. DTTP:uridine 5'-phosphotransferase (DTTUP), EC 2.7.1.48
   DTTP + Uridine -> DTDP + H+ + UMP  (cytosol)
   Genes: k141_48_263
   KEGG R02097; MetaNetX MNXR97811

8. DUTP:uridine 5'-phosphotransferase (DUTUP), EC 2.7.1.48
   DUTP + Uridine -> DUDP + H+ + UMP  (cytosol)
   Genes: k141_48_263
   KEGG R02332; MetaNetX MNXR97823

9. DUTP:cytidine 5'-phosphotransferase (DUTCP), EC 2.7.1.48
   Cytidine + DUTP <-> CMP + DUDP + H+  (cytosol)
   Genes: k141_48_263
   KEGG R02372; MetaNetX MNXR97821

10. Pyrimidine-nucleoside phosphorylase (cytosine) (PYNP1), EC 2.4.2.2
   Cytosine + Alpha-D-Ribose 1-phosphate <-> Cytidine + Phosphate  (cytosol)
   KEGG R02296; MetaNetX MNXR103376

11. DATP:cytidine 5'-phosphotransferase (DATCY), EC 2.7.1.48
   Cytidine + DATP -> CMP + DADP + H+  (cytosol)
   Genes: k141_48_263
   KEGG R01548; MetaNetX MNXR97172

12. DCTP:cytidine 5'-phosphotransferase (DCTCP), EC 2.7.1.48
   Cytidine + DCTP -> CMP + DCDP + H+  (cytosol)
   Genes: k141_48_263
   KEGG R02371; MetaNetX MNXR97200

13. DGTP:cytidine 5'-phosphotransferase (DGTCY), EC 2.7.1.48
   Cytidine + DGTP -> CMP + DGDP + H+  (cytosol)
   Genes: k141_48_263
   KEGG R02091; MetaNetX MNXR97326

14. DTTP:cytidine 5'-phosphotransferase (DTTGY), EC 2.7.1.48
   Cytidine + DTTP -> CMP + DTDP + H+  (cytosol)
   Genes: k141_48_263
   KEGG R02096; MetaNetX MNXR97808

15. ITP:cytidine 5'-phosphotransferase (ITCY), EC 2.7.1.48
   Cytidine + ITP -> CMP + H+ + IDP  (cytosol)
   Genes: k141_31_32 or k141_48_263
   KEGG R00962; MetaNetX MNXR100885

16. Pyruvate kinase(5) (PYK5), EC 2.7.1.40
   H+ + IDP + Phosphoenolpyruvate -> ITP + Pyruvate  (cytosol)
   Genes: k141_13_57
   KEGG R00724; MetaNetX MNXR103374

17. Uridine kinase (ITP:Uridine) (URIK3), EC 2.7.1.48
   ITP + Uridine -> H+ + IDP + UMP  (cytosol)
   Genes: k141_31_32 or k141_48_263
   KEGG R00970; MetaNetX MNXR105164

18. UTP:cytidine 5'-phosphotransferase (UTCY), EC 2.7.1.48
   Cytidine + UTP -> CMP + H+ + UDP  (cytosol)
   Genes: k141_48_263
   KEGG R00516; MetaNetX MNXR105173

19. UTP:uridine 5'-phosphotransferase (UTUP), EC 2.7.1.48
   Uridine + UTP -> H+ + UDP + UMP  (cytosol)
   Genes: k141_48_263
   KEGG R00967; MetaNetX MNXR105177